Gut microbiome atlas model msp_0825: Valine, leucine and isoleucine degradation
Organism: Firmicutes bacterium CAG:791 (metagenomic species pangenome msp_0825)
6 reactions.
The model file names no subsystems; reactions are grouped by the subsystem or pathway that their identifiers have in BiGG, VMH, KEGG or MetaCyc, so a group may be only a fragment of its pathway.

reaction | equation | compartment | EC | gene rule | PMID
rxn00806: L-Leucine:2-oxoglutarate aminotransferase | 2-Oxoglutarate + L-Leucine <=> L-Glutamate + 4MOP | cytosol | 2.6.1.42, 2.6.1.6, 2.6.1.67 | - | -
rxn00903: L-Valine:2-oxoglutarate aminotransferase | 2-Oxoglutarate + L-Valine <=> L-Glutamate + 3-Methyl-2-oxobutanoate | cytosol | 2.6.1.42, 2.6.1.6 | - | -
rxn01575: L-Isoleucine:2-oxoglutarate aminotransferase | 2-Oxoglutarate + L-Isoleucine <=> L-Glutamate + 3MOP | cytosol | 2.6.1.42 | - | -
rxn01355: Propanoyl-CoA:carbon-dioxide ligase (ADP-forming) | ATP + Propionyl-CoA + H2CO3 => ADP + Phosphate + H+ + D-methylmalonyl-CoA | cytosol | 6.4.1.3 | - | -
rxn01996: (R)-2-Methyl-3-oxopropanoyl-CoA 2-epimerase | L-methylmalonyl-CoA <=> D-methylmalonyl-CoA | cytosol | 5.1.99.1 | - | -
rxn02729: (S)-Methylmalonate semialdehyde:NAD+ oxidoreductase | H2O + NAD + 3-Oxo-2-methylpropanoate => NADH + 2 H+ + Methylmalonate | cytosol | 1.2.1.3 | - | -